Model Exported from COBRA Toolbox (emilpaulitz/PCM): ABA precursors
Organism: an organism or community that the file does not name
5 reactions.

1. violaxanthin-neoxanthin isomerase (epoxide-opening), EC 5.3.99.9
   Violaxanthin ⇌ neoxanthin  (chloroplast)

2. rxn04758, EC 1.14.15.24
   neoxanthin ⇌ 9'-cis-Neoxanthin  (chloroplast)

3. 9'-cis-Neoxanthin:9-cis-epoxycarotenoid dioxygenase, EC 1.13.11.51
   O2, oxygen + 9'-cis-Neoxanthin ⇌ Xanthoxin + C25-Allenic-apo-aldehyde  (chloroplast)

4. Xanthoxin transporter, precursor for ABA production
   Xanthoxin [chloroplast] → Xanthoxin [cytosol]
   Note: 10.1073/pnas.2502160122

Boundary reactions, chloroplast, leaves the system: C25-Allenic-apo-aldehyde.